# Cardiolipin Biosynthesis CL(i-13:0/a-17:0/a-25:0/i-24:0) (SMP0056017, PW056935)

Organism: Homo sapiens
Category: Disease

## Summary
Cardiolipin (CL) is an important component of the inner mitochondrial membrane where it constitutes about 20% of the total lipid composition. It is essential for the optimal function of numerous enzymes that are involved in mitochondrial energy metabolism. (Wikipedia) Cardiolipin biosynthesis occurs mainly in the mitochondria, but there also exists an alternative synthesis route for CDP-diacylglycerol that takes place in the endoplasmic reticulum. This second route may supplement this pathway. All membrane-localized enzymes are coloured dark green in the image. First, dihydroxyacetone phosphate (or glycerone phosphate) from glycolysis is used by the cytosolic enzyme glycerol-3-phosphate dehydrogenase [NAD(+)] to synthesize sn-glycerol 3-phosphate. Second, the mitochondrial outer membrane enzyme glycerol-3-phosphate acyltransferase esterifies an acyl-group to the sn-1 position of sn-glycerol 3-phosphate to form 1-acyl-sn-glycerol 3-phosphate (lysophosphatidic acid or LPA). Third, the enzyme 1-acyl-sn-glycerol-3-phosphate acyltransferase converts LPA into phosphatidic acid (PA or 1,2-diacyl-sn-glycerol 3-phosphate) by esterifying an acyl-group to the sn-2 position of the glycerol backbone. PA is then transferred to the inner mitochondrial membrane to continue cardiolipin synthesis. Fourth, magnesium-dependent phosphatidate cytidylyltransferase catalyzes the conversion of PA into CDP-diacylglycerol. Fifth, CDP-diacylglycerol--glycerol-3-phosphate 3-phosphatidyltransferase synthesizes phosphatidylglycerophosphate (PGP). Sixth, phosphatidylglycerophosphatase and protein-tyrosine phosphatase dephosphorylates PGP to form phosphatidylglycerol (PG). Last, cardiolipin synthase catalyzes the synthesis of cardiolipin by transferring a phosphatidyl group from a second CDP-diacylglycerol to PG. It requires a divalent metal cation cofactor. Newly synthesized cardiolipins undergo remodeling, a process carried out by the enzyme tafazzin. A mutated tafazzin gene disrupts this post-synthetic remodeling and causes Barth syndrome (BTHS), an X-linked human disease (PMID: 16973164). BTHS patients seem to lack acyl specificity and consequently, many potential cardiolipin species can exist (PMID: 16226238).

## Reactions and transport
1. NADH + Dihydroxyacetone phosphate + Hydrogen Ion => NAD + Glycerol 3-phosphate; catalysed by Glycerol-3-phosphate dehydrogenase [NAD(+)], cytoplasmic (GPD1)
2. Isotridecanoyl-CoA + Glycerol 3-phosphate => Coenzyme A + LPA(i-13:0/0:0); catalysed by Glycerol-3-phosphate acyltransferase 1, mitochondrial (GPAM)
3. Anteisoheptadecanoyl-CoA + LPA(i-13:0/0:0) => Coenzyme A + PA(i-13:0/a-17:0); catalysed by 1-acyl-sn-glycerol-3-phosphate acyltransferase epsilon (AGPAT5)
4. Cytidine triphosphate + PA(i-13:0/a-17:0) => CDP-DG(i-13:0/a-17:0) + Pyrophosphate; catalysed by Phosphatidate cytidylyltransferase 2 (CDS2); EC 2.7.7.41
5. CDP-DG(i-13:0/a-17:0) + Glycerol 3-phosphate => Cytidine monophosphate + PGP(i-13:0/a-17:0); catalysed by CDP-diacylglycerol--glycerol-3-phosphate 3-phosphatidyltransferase, mitochondrial (PGS1); EC 2.7.8.5
6. Water + PGP(i-13:0/a-17:0) => PG(i-13:0/a-17:0) + Phosphate; catalysed by Phosphatidylglycerophosphatase and protein-tyrosine phosphatase 1 (PTPMT1)
7. CDP-DG(a-25:0/i-24:0) + PG(i-13:0/a-17:0) => Cytidine monophosphate + CL(i-13:0/a-17:0/a-25:0/i-24:0); catalysed by Cardiolipin synthase (CRLS1)

## Linked pathways
Glycolysis via Dihydroxyacetone phosphate

## Proteins
Phosphatidate cytidylyltransferase 2 (CDS2, O95674); Cardiolipin synthase (CRLS1, Q9UJA2); CDP-diacylglycerol--glycerol-3-phosphate 3-phosphatidyltransferase, mitochondrial (PGS1, Q32NB8); Glycerol-3-phosphate acyltransferase 1, mitochondrial (GPAM, Q9HCL2); Glycerol-3-phosphate dehydrogenase [NAD(+)], cytoplasmic (GPD1, P21695); Phosphatidylglycerophosphatase and protein-tyrosine phosphatase 1 (PTPMT1, Q8WUK0); 1-acyl-sn-glycerol-3-phosphate acyltransferase epsilon (AGPAT5, Q9NUQ2)

## Metabolites
Anteisoheptadecanoyl-CoA; CDP-DG(a-25:0/i-24:0); CDP-DG(i-13:0/a-17:0); CL(i-13:0/a-17:0/a-25:0/i-24:0); Coenzyme A; Cytidine monophosphate; Cytidine triphosphate; Dihydroxyacetone phosphate; Glycerol 3-phosphate; Hydrogen Ion; Isotridecanoyl-CoA; LPA(i-13:0/0:0); NAD; NADH; PA(i-13:0/a-17:0); PG(i-13:0/a-17:0); PGP(i-13:0/a-17:0); Phosphate; Pyrophosphate; Water

## References
PMID 16678169, PMID 21173190, PMID 22409430, PMID 18238778, PMID 16460752, PMID 24549054, PMID 7772607, PMID 14702039, PMID 17974005